Organism: Bacteroides xylanisolvens SD CC 2a
Category: Metabolite Pathway / Metabolic
Propagated by homology from SMP0000841

## Description
Galactose can be synthesized through two pathways: melibiose degradation involving an alpha galactosidase and lactose degradation involving a beta galactosidase. Melibiose is first transported inside the cell through the melibiose:Li+/Na+/H+ symporter. Once inside the cell, melibiose is degraded through alpha galactosidase into an alpha-D-galactose and a beta-D-glucose. The beta-D-glucose is phosphorylated by a glucokinase to produce a beta-D-glucose-6-phosphate which can spontaneously be turned into a alpha D glucose 6 phosphate. This alpha D-glucose-6-phosphate is metabolized into a glucose -1-phosphate through a phosphoglucomutase-1. The glucose -1-phosphate is transformed into a uridine diphosphate glucose through UTP--glucose-1-phosphate uridylyltransferase. The product, uridine diphosphate glucose, can undergo a reversible reaction in which it can be turned into uridine diphosphategalactose through an UDP-glucose 4-epimerase. Galactose can also be produced by lactose degradation involving a lactose permease to uptake lactose from the environment and a beta-galactosidase to turn lactose into Beta-D-galactose. Beta-D-galactose can also be uptaken from the environment through a galactose proton symporter. Galactose is degraded through the following process: Beta-D-galactose is introduced into the cytoplasm through a galactose proton symporter, or it can be synthesized from an alpha lactose that is introduced into the cytoplasm through a lactose permease. Alpha lactose interacts with water through a beta-galactosidase resulting in a beta-D-glucose and beta-D-galactose. Beta-D-galactose is isomerized into D-galactose. D-Galactose undergoes phosphorylation through a galactokinase, hence producing galactose 1 phosphate. On the other side of the pathway, a gluose-1-phosphate (product of the interaction of alpha-D-glucose 6-phosphate with a phosphoglucomutase resulting in a alpha-D-glucose-1-phosphate, an isomer of Glucose 1-phosphate, or an isomer of Beta-D-glucose 1-phosphate) interacts with UTP and a hydrogen ion in order to produce a uridine diphosphate glucose. This is followed by the interaction of galactose-1-phosphate with an established amount of uridine diphosphate glucose through a galactose-1-phosphate uridylyltransferase, which in turn output a glucose-1-phosphate and a uridine diphosphate galactose. The glucose -1-phosphate is transformed into a uridine diphosphate glucose through UTP--glucose-1-phosphate uridylyltransferase. The product, uridine diphosphate glucose, can undergo a reversible reaction in which it can be turned into uridine diphosphategalactose through an UDP-glucose 4-epimerase, and so the cycle can keep going as long as more lactose or galactose is imported into the cell

Pathway: Galactose Metabolism (SMP0404927)